A KEGG organism pathway
Organism: Acinetobacter baumannii AB0057 (Prokaryotes > Bacteria > other Gammaproteobacteria > Acinetobacter)
Projected from a reference pathway through KEGG orthologs, so not all of it need apply to this organism.

Genes:
- AB57_2496: poly-beta-1,6 N-acetyl-D-glucosamine synthase [K11936; EC 2.4.1.-]
- AB57_1015: poly-beta-1,6 N-acetyl-D-glucosamine synthase [K11936; EC 2.4.1.-]
- AB57_2495: poly-beta-1,6-N-acetyl-D-glucosamine biosynthesis protein PgaD [K11937]
- AB57_1640: serine acetyltransferase [K00640; EC 2.3.1.30]
- AB57_1694: serine O-acetyltransferase [K00640; EC 2.3.1.30]

The pathway described above: Exopolysaccharide biosynthesis - Acinetobacter baumannii AB0057
KEGG pathway abn00543
Class: Metabolism > Glycan biosynthesis and metabolism
